Halomonas_RASTV3 (EnuhBlaise/Halomonas-elongata-Genome-Scale-Model): Transport, Outer Membrane
Organism: an organism or community that the file does not name
45 reactions and 19 genes.
The model file names no subsystems; reactions are grouped by the subsystem or pathway that their identifiers have in BiGG, VMH, KEGG or MetaCyc, so a group may be only a fragment of its pathway.

reaction | equation | compartment | EC | gene rule | PMID
1,4-alpha-D-glucan transport via diffusion (extracellular to periplasm) irreversible | 1,4-alpha-D-glucan [extracellular space] -> 1,4-alpha-D-glucan [periplasm] | several | 2.4.1.161 | fig_6666666_879901_peg_2645 or fig_6666666_879901_peg_857 | -
3,4DHBZt2 | 3,4-Dihydroxybenzoate [extracellular space] <-> 3,4-Dihydroxybenzoate [periplasm] | several | - | - | -
DHCINM transport via diffusion  extracellular to periplasm | 3,4-Dihydroxy-trans-cinnamate [extracellular space] <-> 3,4-Dihydroxy-trans-cinnamate [periplasm] | several | - | - | -
3-methylbutanoic acid transport via diffusion (extracellular to periplasm) | 3-Methylbutanoic acid [extracellular space] <-> 3-Methylbutanoic acid [periplasm] | several | - | fig_6666666_879901_peg_308 | -
4-Hydroxybenzoate transport (extracellular) | 4-Hydroxybenzoate [extracellular space] <-> 4-Hydroxybenzoate [periplasm] | several | - | fig_6666666_879901_peg_308 | -
Arsenate transporter (extracellular to periplasm) | Arsenate [extracellular space] <-> Arsenate [periplasm] | several | - | fig_6666666_879901_peg_308 | -
Butanol transport via diffusion (extracellular to periplasm) | Butanol [extracellular space] <-> Butanol [periplasm] | several | - | fig_6666666_879901_peg_308 | -
Benzoate transport via diffusion (extracellular to periplasm) | Benzoate [extracellular space] <-> Benzoate [periplasm] | several | - | fig_6666666_879901_peg_308 | -
CHOLS LPAREN ex RPAREN | Choline sulfate [extracellular space] <-> Choline sulfate [periplasm] | several | - | fig_6666666_879901_peg_2445 | -
Chloramphenicol transport via TolC system | Chloramphenicol [periplasm] + H+ [periplasm] -> H+ [cytosol] + Chloramphenicol [extracellular space] | several | - | (fig_6666666_879901_peg_3439 and fig_6666666_879901_peg_3440) or (fig_6666666_879901_peg_3439 and fig_6666666_879901_peg_3441) or (fig_6666666_879901_peg_3439 and fig_6666666_879901_peg_3440 and fig_6666666_879901_peg_3441) | -
Cromate transport via diffusion (extracellular to periplasm) | Chromate [extracellular space] <-> Chromate [periplasm] | several | - | fig_6666666_879901_peg_308 | -
Fatty acid (dodecanoate) transport via facilitated irreversible diffusion (extracellular to periplasm) | Dodecanoate (n-C12:0) [extracellular space] -> Dodecanoate (n-C12:0) [periplasm] | several | - | fig_6666666_879901_peg_2263 | -
Doxorubicin transport via TolC system | Doxorubicin [periplasm] + H+ [periplasm] -> H+ [cytosol] + Doxorubicin [extracellular space] | several | - | (fig_6666666_879901_peg_3439 and fig_6666666_879901_peg_3440) or (fig_6666666_879901_peg_3439 and fig_6666666_879901_peg_3441) or (fig_6666666_879901_peg_3439 and fig_6666666_879901_peg_3440 and fig_6666666_879901_peg_3441) | -
Ferric-dicitrate transport via ton system (extracellular) | Fe(III)dicitrate [extracellular space] + H+ [periplasm] -> H+ [cytosol] + Fe(III)dicitrate [periplasm] | several | - | (fig_6666666_879901_peg_174 and fig_6666666_879901_peg_2421) or (fig_6666666_879901_peg_173 and fig_6666666_879901_peg_174 and fig_6666666_879901_peg_3763) | -
Ferric 2,3-dihydroxybenzoylserine transport via ton system (extracellular) | Ferric 2,3-dihydroxybenzoylserine [extracellular space] + H+ [periplasm] -> H+ [cytosol] + Ferric 2,3-dihydroxybenzoylserine [periplasm] | several | - | (fig_6666666_879901_peg_173 and fig_6666666_879901_peg_174) or (fig_6666666_879901_peg_174 and fig_6666666_879901_peg_2421) or (fig_6666666_879901_peg_1464 and fig_6666666_879901_peg_173 and fig_6666666_879901_peg_174) or (fig_6666666_879901_peg_173 and fig_6666666_879901_peg_174 and fig_6666666_879901_peg_2025) or (fig_6666666_879901_peg_174 and fig_6666666_879901_peg_2025 and fig_6666666_879901_peg_2421) | -
Fe(III)hydroxamine transport via ton system (extracellular) | Fe(III)hydroxamate [extracellular space] + H+ [periplasm] -> H+ [cytosol] + Fe(III)hydroxamate [periplasm] | several | - | (fig_6666666_879901_peg_173 and fig_6666666_879901_peg_174) or (fig_6666666_879901_peg_1464 and fig_6666666_879901_peg_174 and fig_6666666_879901_peg_2421) or (fig_6666666_879901_peg_173 and fig_6666666_879901_peg_174 and fig_6666666_879901_peg_2052) or (fig_6666666_879901_peg_174 and fig_6666666_879901_peg_2052 and fig_6666666_879901_peg_2421) | -
Ferrichrome transport via ton system (extracellular) | Ferrichrome [extracellular space] + H+ [periplasm] -> H+ [cytosol] + Ferrichrome [periplasm] | several | - | (fig_6666666_879901_peg_173 and fig_6666666_879901_peg_174) or (fig_6666666_879901_peg_1464 and fig_6666666_879901_peg_174 and fig_6666666_879901_peg_2421) or (fig_6666666_879901_peg_173 and fig_6666666_879901_peg_174 and fig_6666666_879901_peg_2052) or (fig_6666666_879901_peg_174 and fig_6666666_879901_peg_2052 and fig_6666666_879901_peg_2421) | -
Fe-enterobactin transport via ton system (extracellular) | Fe-enterobactin [extracellular space] + H+ [periplasm] -> H+ [cytosol] + Fe-enterobactin [periplasm] | several | - | (fig_6666666_879901_peg_173 and fig_6666666_879901_peg_174) or (fig_6666666_879901_peg_174 and fig_6666666_879901_peg_2421) | -
Ferroxamine transport via ton system (extracellular) | Ferroxamine [extracellular space] + H+ [periplasm] -> H+ [cytosol] + Ferroxamine [periplasm] | several | - | (fig_6666666_879901_peg_173 and fig_6666666_879901_peg_174) or (fig_6666666_879901_peg_1464 and fig_6666666_879901_peg_174 and fig_6666666_879901_peg_2421) or (fig_6666666_879901_peg_173 and fig_6666666_879901_peg_174 and fig_6666666_879901_peg_2052) or (fig_6666666_879901_peg_174 and fig_6666666_879901_peg_2052 and fig_6666666_879901_peg_2421) | -
Ferulate transport via diffusion  extracellular to periplasm | Ferulate [extracellular space] <-> Ferulate [periplasm] | several | - | - | -
Fusidic acid transport via TolC system | Fusidic acid [periplasm] + H+ [periplasm] -> H+ [cytosol] + Fusidic acid [extracellular space] | several | - | (fig_6666666_879901_peg_3439 and fig_6666666_879901_peg_3440) or (fig_6666666_879901_peg_3439 and fig_6666666_879901_peg_3441) or (fig_6666666_879901_peg_3439 and fig_6666666_879901_peg_3440 and fig_6666666_879901_peg_3441) | -
Guanine transport via diffusion (extracellular to periplasm) | Guanine [extracellular space] <-> Guanine [periplasm] | several | - | fig_6666666_879901_peg_308 | -
Hexadecanoate transport via facilitated irreversible diffusion (extracellular to periplasm) | Hexadecanoate (n-C16:0) [extracellular space] -> Hexadecanoate (n-C16:0) [periplasm] | several | - | fig_6666666_879901_peg_2263 | -
Hexadecenoate transport via facilitated irreversible diffusion (extracellular to periplasm) | Hexadecenoate (n-C16:1) [extracellular space] -> Hexadecenoate (n-C16:1) [periplasm] | several | - | fig_6666666_879901_peg_2263 | -
4-hydroxyphenylacetate transport via diffusion (extracellular to periplasm) | 4-Hydroxyphenylacetate [extracellular space] <-> 4-Hydroxyphenylacetate [periplasm] | several | - | fig_6666666_879901_peg_1602 or fig_6666666_879901_peg_2962 | -
Maltohexaose transport via diffusion (extracellular to periplasm) irreversible | Maltohexaose [extracellular space] -> Maltohexaose [periplasm] | several | - | fig_6666666_879901_peg_2645 or fig_6666666_879901_peg_857 | -
MaltopentaoseMaltotriose transport via diffusion (extracellular to periplasm) irreversible | Maltopentaose [extracellular space] -> Maltopentaose [periplasm] | several | - | fig_6666666_879901_peg_2645 or fig_6666666_879901_peg_857 | -
MaltoseMaltotriose transport via diffusion (extracellular to periplasm) irreversible | Maltose [extracellular space] -> Maltose [periplasm] | several | - | fig_6666666_879901_peg_2645 or fig_6666666_879901_peg_857 | -
Maltotriose transport via diffusion (extracellular to periplasm) irreversible | Maltotriose [extracellular space] -> Maltotriose [periplasm] | several | - | fig_6666666_879901_peg_2645 or fig_6666666_879901_peg_857 | -
MaltotetraoseMaltotriose transport via diffusion (extracellular to periplasm) irreversible | Maltotetraose [extracellular space] -> Maltotetraose [periplasm] | several | - | fig_6666666_879901_peg_2645 or fig_6666666_879901_peg_857 | -
Minocycline transport via TolC system | H+ [periplasm] + Minocycline [periplasm] -> H+ [cytosol] + Minocycline [extracellular space] | several | - | (fig_6666666_879901_peg_3439 and fig_6666666_879901_peg_3440) or (fig_6666666_879901_peg_3439 and fig_6666666_879901_peg_3441) or (fig_6666666_879901_peg_3439 and fig_6666666_879901_peg_3440 and fig_6666666_879901_peg_3441) | -
Octadecanoate transport via facilitated irreversible diffusion (extracellular to periplasm) | Octadecanoate (n-C18:0) [extracellular space] -> Octadecanoate (n-C18:0) [periplasm] | several | - | fig_6666666_879901_peg_2263 | -
Octadecenoate (n-C18:1) transport via facilitated irreversible diffusion (extracellular to periplasm) | Octadecenoate (n-C18:1) [extracellular space] -> Octadecenoate (n-C18:1) [periplasm] | several | - | fig_6666666_879901_peg_2263 | -
Oxalate:Formate antiporter (extracellular to periplasm) | Oxalate [extracellular space] <-> Oxalate [periplasm] | several | - | fig_6666666_879901_peg_308 | -
Protoheme transport irreversible out via diffusion (periplasm to extracellular) | Protoheme [periplasm] -> Protoheme [extracellular space] | several | - | - | -
Salmochelin S4 Fe III transport via ton system extracellular | H+ [periplasm] + Salmochelin-S4-Fe-III [extracellular space] -> H+ [cytosol] + Salmochelin-S4-Fe-III [periplasm] | several | - | fig_6666666_879901_peg_3775 or (fig_6666666_879901_peg_173 and fig_6666666_879901_peg_174) or (fig_6666666_879901_peg_174 and fig_6666666_879901_peg_2421) or (fig_6666666_879901_peg_173 and fig_6666666_879901_peg_174 and fig_6666666_879901_peg_2025) or (fig_6666666_879901_peg_174 and fig_6666666_879901_peg_2025 and fig_6666666_879901_peg_2421) or (fig_6666666_879901_peg_174 and fig_6666666_879901_peg_2042 and fig_6666666_879901_peg_2421) | -
T4HCINNM transport via diffusion  extracellular to periplasm | Trans 4 Hydroxycinnamate [extracellular space] <-> Trans 4 Hydroxycinnamate [periplasm] | several | - | - | -
Toluene  outer membrane porin transport | Toluene [extracellular space] <-> Toluene [periplasm] | several | - | fig_6666666_879901_peg_308 | -
Tetradecanoate transport via facilitated irreversible diffusion (extracellular to periplasm) | Tetradecanoate (n-C14:0) [extracellular space] -> Tetradecanoate (n-C14:0) [periplasm] | several | - | fig_6666666_879901_peg_2263 | -
Tetradecenoate transport via facilitated irreversible diffusion (extracellular to periplasm) | Tetradecenoate (n-C14:1) [extracellular space] -> Tetradecenoate (n-C14:1) [periplasm] | several | - | fig_6666666_879901_peg_2263 | -
Tetracycline transport via TolC system | H+ [periplasm] + Tetracycline [periplasm] -> H+ [cytosol] + Tetracycline [extracellular space] | several | - | (fig_6666666_879901_peg_3439 and fig_6666666_879901_peg_3440) or (fig_6666666_879901_peg_3439 and fig_6666666_879901_peg_3441) or (fig_6666666_879901_peg_3439 and fig_6666666_879901_peg_3440 and fig_6666666_879901_peg_3441) | -
Novobiocin transport via diffusion (extracellular to periplasm) | Novobiocin [extracellular space] <-> Novobiocin [periplasm] | several | - | none (spontaneous) | -
Novobiocin transport via TolC system | H+ [periplasm] + Novobiocin [periplasm] -> H+ [cytosol] + Novobiocin [extracellular space] | several | - | (fig_6666666_879901_peg_3439 and fig_6666666_879901_peg_3440) or (fig_6666666_879901_peg_3439 and fig_6666666_879901_peg_3441) or (fig_6666666_879901_peg_3439 and fig_6666666_879901_peg_3440 and fig_6666666_879901_peg_3441) | -
Rifampin transport via diffusion (extracellular to periplasm) | Rifampin [extracellular space] <-> Rifampin [periplasm] | several | - | none (spontaneous) | -
Rifampin transport via TolC system | H+ [periplasm] + Rifampin [periplasm] -> H+ [cytosol] + Rifampin [extracellular space] | several | - | (fig_6666666_879901_peg_3439 and fig_6666666_879901_peg_3440) or (fig_6666666_879901_peg_3439 and fig_6666666_879901_peg_3441) or (fig_6666666_879901_peg_3439 and fig_6666666_879901_peg_3440 and fig_6666666_879901_peg_3441) | -

Genes: fig_6666666_879901_peg_2645, fig_6666666_879901_peg_857, fig_6666666_879901_peg_308, fig_6666666_879901_peg_2445, fig_6666666_879901_peg_3439, fig_6666666_879901_peg_3440, fig_6666666_879901_peg_3441, fig_6666666_879901_peg_2263, fig_6666666_879901_peg_174, fig_6666666_879901_peg_2421, fig_6666666_879901_peg_173, fig_6666666_879901_peg_3763, fig_6666666_879901_peg_1464, fig_6666666_879901_peg_2025, fig_6666666_879901_peg_2052, fig_6666666_879901_peg_1602, fig_6666666_879901_peg_2962, fig_6666666_879901_peg_3775, fig_6666666_879901_peg_2042